One subsystem of Clostridium ljungdahlii DSM 13528_GCF_000143685.1.seed (wupeng1998/PEAR), a genome-scale metabolic model of Clostridium ljungdahlii DSM 13528: 15 reactions and 19 genes.
The model file names no subsystems; reactions are grouped by the subsystem or pathway that their identifiers have in BiGG, VMH, KEGG or MetaCyc, so a group may be only a fragment of its pathway.

1. Acetyl-L,L-diaminopimelate aminotransferase, EC 2.6.1.-
   2-Oxoglutarate + N-acetyl-LL-2,6-diaminopimelate <=> L-Glutamate + L-2-Acetamido-6-oxopimelate  (cytosol)
   Genes: WP_013240078.1

2. N6-Acetyl-LL-2,6-diaminoheptanedioate amidohydrolase, EC 3.5.1.47
   H2O + N-acetyl-LL-2,6-diaminopimelate <=> Acetate + LL-2,6-Diaminopimelate  (cytosol)
   Genes: WP_013238394.1

3. LL-2,6-Diaminoheptanedioate 2-epimerase, EC 5.1.1.7
   LL-2,6-Diaminopimelate <=> meso-2,6-Diaminopimelate  (cytosol)
   Genes: WP_013237741.1

4. UDP-N-acetylmuramoyl-L-alanyl-D-glutamate:(L)-meso-2,6-diaminoheptanedioate gamma-ligase (ADP-forming), EC 6.3.2.13
   ATP + meso-2,6-Diaminopimelate + UDP-N-acetylmuramoyl-L-alanyl-D-glutamate => ADP + Phosphate + H+ + UDP-N-acetylmuramoyl-L-alanyl-D-gamma-glutamyl-meso-2-6-diaminopimelate  (cytosol)
   Genes: WP_013237722.1

5. UDP-N-acetylmuramoyl-L-alanyl-D-glutamyl-meso-2,6-diaminoheptanedioate:D-alanyl-D-alanine ligase(ADP-forming), EC 6.3.2.10, 6.3.2.15
   ATP + Ala-Ala + UDP-N-acetylmuramoyl-L-alanyl-D-gamma-glutamyl-meso-2-6-diaminopimelate => ADP + Phosphate + H+ + UDP-N-acetylmuramoyl-L-alanyl-D-glutamyl-6-carboxy-L-lysyl-D-alanyl- D-alanine  (cytosol)
   Genes: WP_013237723.1

6. meso-2,6-diaminoheptanedioate carboxy-lyase (L-lysine-forming), EC 4.1.1.20
   H+ + meso-2,6-Diaminopimelate => CO2 + L-Lysine  (cytosol)
   Genes: WP_041705215.1

7. LL-2,6-diaminoheptanedioate:2-oxoglutarate aminotransferase, EC 2.6.1.83
   2-Oxoglutarate + LL-2,6-Diaminopimelate => H2O + L-Glutamate + H+ + tetrahydrodipicolinate  (cytosol)
   Genes: WP_013238093.1

8. Acetyl-CoA:L-2,3,4,5-tetrahydrodipicolinate N2-acetyltransferase, EC 2.3.1.89
   H2O + Acetyl-CoA + tetrahydrodipicolinate => CoA + L-2-Acetamido-6-oxopimelate  (cytosol)
   Genes: WP_013240085.1

9. 2,3,4,5-Tetrahydrodipicolinate:NADP+ oxidoreductase, EC 1.3.1.26
   NADP + tetrahydrodipicolinate <=> NADPH + H+ + Dihydrodipicolinate  (cytosol)
   Genes: WP_029169931.1 or WP_013240079.1

10. 2,3,4,5-tetrahydrodipicolinate:NADP+ 4-oxidoreductase
   H2O + NADP + tetrahydrodipicolinate <=> NADPH + H+ + (2S,4S)-4-Hydroxy-2,3,4,5-tetrahydrodipicolinate  (cytosol)
   Genes: WP_029169931.1 or WP_013240079.1

11. L-aspartate-4-semialdehyde hydro-lyase [adding pyruvate and cyclizing; (2S,4S)-4-hydroxy-2,3,4,5-tetrahydrodipicolinate-forming], EC 4.3.3.7
   Pyruvate + L-Aspartate4-semialdehyde <=> H2O + H+ + (2S,4S)-4-Hydroxy-2,3,4,5-tetrahydrodipicolinate  (cytosol)
   Genes: WP_013237066.1 or WP_013237112.1 or WP_013240080.1 or WP_013236767.1 or WP_013239467.1

12. 2,3,4,5-tetrahydrodipicolinate:NAD+ 4-oxidoreductase, EC 1.17.1.8
   H2O + NAD + tetrahydrodipicolinate <=> NADH + H+ + (2S,4S)-4-Hydroxy-2,3,4,5-tetrahydrodipicolinate  (cytosol)
   Genes: WP_029169931.1 or WP_013240079.1

13. N-Succinyl-LL-2,6-diaminoheptanedioate amidohydrolase, EC 3.5.1.18
   H2O + N-Succinyl-L-2,6-diaminopimelate <=> Succinate + LL-2,6-Diaminopimelate  (cytosol)
   Genes: WP_013238399.1 or WP_013237073.1

14. acetyl-CoA:2-oxoglutarate C-acetyltransferase (thioester-hydrolysing, carboxymethyl forming), EC 2.3.3.14, 4.1.3.21
   H2O + Acetyl-CoA + 2-Oxoglutarate => CoA + H+ + Homocitrate  (cytosol)
   Genes: WP_013237179.1 or WP_013237180.1

15. rxn03012, EC 3.5.99.-
   L-2-Amino-6-oxopimelate => H2O + H+ + tetrahydrodipicolinate  (cytosol)

Subsystem: Lysine biosynthesis